Pathway: Biosynthesis of secondary metabolites - Pseudoalteromonas sp. Bsw20308 (part 1 of 3)
KEGG pathway pbw01110
Organism: Pseudoalteromonas sp. Bsw20308 (Prokaryotes > Bacteria > other Gammaproteobacteria > Pseudoalteromonas)
Projected from a reference pathway through KEGG orthologs, so not all of it need apply to this organism.
Class: Pathway map

Valine/isoleucine biosynthesis, pyruvate => valine / 2-oxobutanoate => isoleucine (module M00019, complete in this genome)
Step 1: Pyruvate <=> (S)-2-Acetolactate. (S)-2-Acetolactate + CO2 <=> 2 Pyruvate (R00226, EC 2.2.1.6). Catalysed by acetolactate synthase I/II/III large subunit: D172_016115, D172_019670; acetolactate synthase I/III small subunit: ilvH (D172_019665); acetolactate synthase II small subunit: D172_016110.
Step 2: (S)-2-Acetolactate <=> 3-Hydroxy-3-methyl-2-oxobutanoic acid (R05071, EC 1.1.1.86). Catalysed by ketol-acid reductoisomerase: D172_013145.
Step 3: 3-Hydroxy-3-methyl-2-oxobutanoic acid <=> (R)-2,3-Dihydroxy-3-methylbutanoate. (R)-2,3-Dihydroxy-3-methylbutanoate + NADP+ <=> 3-Hydroxy-3-methyl-2-oxobutanoic acid + NADPH + H+ (R04440, EC 1.1.1.86). Catalysed by ketol-acid reductoisomerase: D172_013145.
  Alternative to steps 2-3: (S)-2-Acetolactate => (R)-2,3-Dihydroxy-3-methylbutanoate. (R)-2,3-Dihydroxy-3-methylbutanoate + NADP+ <=> (S)-2-Acetolactate + NADPH + H+ (R04439, EC 1.1.1.86). Catalysed by ketol-acid reductoisomerase: D172_013145.
Step 4: (R)-2,3-Dihydroxy-3-methylbutanoate <=> 3-Methyl-2-oxobutanoic acid. (R)-2,3-Dihydroxy-3-methylbutanoate <=> 3-Methyl-2-oxobutanoic acid + H2O (R04441, EC 4.2.1.9). Catalysed by dihydroxy-acid dehydratase: D172_016105.
Step 5: 3-Methyl-2-oxobutanoic acid <=> L-Valine. L-Valine + 2-Oxoglutarate <=> 3-Methyl-2-oxobutanoic acid + L-Glutamate (R01214, EC 2.6.1.42). Catalysed by branched-chain amino acid aminotransferase: D172_010290.
Step 6: New starting compound: 2-Oxobutanoate <=> (S)-2-Aceto-2-hydroxybutanoate. Pyruvate + 2-Oxobutanoate <=> (S)-2-Aceto-2-hydroxybutanoate + CO2 (R08648, EC 2.2.1.6). Catalysed by acetolactate synthase I/II/III large subunit: D172_016115, D172_019670; acetolactate synthase I/III small subunit: ilvH; acetolactate synthase II small subunit: D172_016110.
Step 7: (S)-2-Aceto-2-hydroxybutanoate <=> (R)-3-Hydroxy-3-methyl-2-oxopentanoate (R05069, EC 1.1.1.86). Catalysed by ketol-acid reductoisomerase: D172_013145.
Step 8: (R)-3-Hydroxy-3-methyl-2-oxopentanoate <=> (R)-2,3-Dihydroxy-3-methylpentanoate. (R)-2,3-Dihydroxy-3-methylpentanoate + NADP+ <=> (R)-3-Hydroxy-3-methyl-2-oxopentanoate + NADPH + H+ (R05068, EC 1.1.1.86). Catalysed by ketol-acid reductoisomerase: D172_013145.
Step 9: (R)-2,3-Dihydroxy-3-methylpentanoate <=> (S)-3-Methyl-2-oxopentanoic acid. (R)-2,3-Dihydroxy-3-methylpentanoate <=> (S)-3-Methyl-2-oxopentanoic acid + H2O (R05070, EC 4.2.1.9). Catalysed by dihydroxy-acid dehydratase: D172_016105.
Step 10: (S)-3-Methyl-2-oxopentanoic acid <=> L-Isoleucine. L-Isoleucine + 2-Oxoglutarate <=> (S)-3-Methyl-2-oxopentanoic acid + L-Glutamate (R02199, EC 2.6.1.42). Catalysed by branched-chain amino acid aminotransferase: D172_010290.

Histidine biosynthesis, PRPP => histidine (module M00026, complete in this genome)
Step 1: 5-Phospho-alpha-D-ribose 1-diphosphate <=> 1-(5-Phospho-D-ribosyl)-ATP. 1-(5-Phospho-D-ribosyl)-ATP + Diphosphate <=> ATP + 5-Phospho-alpha-D-ribose 1-diphosphate (R01071, EC 2.4.2.17). Catalysed by ATP phosphoribosyltransferase: hisG (D172_019790).
Step 2: 1-(5-Phospho-D-ribosyl)-ATP <=> Phosphoribosyl-AMP. 1-(5-Phospho-D-ribosyl)-ATP + H2O <=> Phosphoribosyl-AMP + Diphosphate (R04035, EC 3.6.1.31). Catalysed by phosphoribosyl-AMP cyclohydrolase / phosphoribosyl-ATP pyrophosphohydrolase: D172_019755.
Step 3: Phosphoribosyl-AMP <=> 5-(5-Phospho-D-ribosylaminoformimino)-1-(5-phosphoribosyl)-imidazole-4-carboxamide. Phosphoribosyl-AMP + H2O <=> 5-(5-Phospho-D-ribosylaminoformimino)-1-(5-phosphoribosyl)-imidazole-4-carboxamide (R04037, EC 3.5.4.19). Catalysed by phosphoribosyl-AMP cyclohydrolase / phosphoribosyl-ATP pyrophosphohydrolase: D172_019755.
Step 4: 5-(5-Phospho-D-ribosylaminoformimino)-1-(5-phosphoribosyl)-imidazole-4-carboxamide <=> N-(5'-Phospho-D-1'-ribulosylformimino)-5-amino-1-(5''-phospho-D-ribosyl)-4-imidazolecarboxamide (R04640, EC 5.3.1.16). Catalysed by phosphoribosylformimino-5-aminoimidazole carboxamide ribotide isomerase: D172_019765.
Step 5: N-(5'-Phospho-D-1'-ribulosylformimino)-5-amino-1-(5''-phospho-D-ribosyl)-4-imidazolecarboxamide <=> D-erythro-1-(Imidazol-4-yl)glycerol 3-phosphate. N-(5'-Phospho-D-1'-ribulosylformimino)-5-amino-1-(5''-phospho-D-ribosyl)-4-imidazolecarboxamide + L-Glutamine <=> D-erythro-1-(Imidazol-4-yl)glycerol 3-phosphate + 1-(5'-Phosphoribosyl)-5-amino-4-imidazolecarboxamide + L-Glutamate (R04558, EC 4.3.2.10). Catalysed by imidazole glycerol-phosphate synthase subunit HisF: D172_019760; imidazole glycerol-phosphate synthase subunit HisH: D172_019770.
Step 6: D-erythro-1-(Imidazol-4-yl)glycerol 3-phosphate <=> 3-(Imidazol-4-yl)-2-oxopropyl phosphate. D-erythro-1-(Imidazol-4-yl)glycerol 3-phosphate <=> 3-(Imidazol-4-yl)-2-oxopropyl phosphate + H2O (R03457, EC 4.2.1.19). Catalysed by imidazoleglycerol-phosphate dehydratase / histidinol-phosphatase: D172_019775.
Step 7: 3-(Imidazol-4-yl)-2-oxopropyl phosphate <=> L-Histidinol phosphate. L-Histidinol phosphate + 2-Oxoglutarate <=> 3-(Imidazol-4-yl)-2-oxopropyl phosphate + L-Glutamate (R03243, EC 2.6.1.9). Catalysed by histidinol-phosphate aminotransferase: D172_019780.
Step 8: L-Histidinol phosphate <=> L-Histidinol. L-Histidinol phosphate + H2O <=> L-Histidinol + Orthophosphate (R03013, EC 3.1.3.15). Catalysed by imidazoleglycerol-phosphate dehydratase / histidinol-phosphatase: D172_019775.
Step 9: L-Histidinol <=> L-Histidinal. L-Histidinol + NAD+ <=> L-Histidinal + NADH + H+ (R03012, EC 1.1.1.23). Catalysed by histidinol dehydrogenase: hisD (D172_019785).
Step 10: L-Histidinal <=> L-Histidine. L-Histidinal + H2O + NAD+ <=> L-Histidine + NADH + H+ (R01163, EC 1.1.1.23). Catalysed by histidinol dehydrogenase: hisD.

Riboflavin biosynthesis, plants and bacteria, GTP => riboflavin/FMN/FAD (module M00125, complete in this genome)
Step 1: GTP <=> 2,5-Diamino-6-(5-phospho-D-ribosylamino)pyrimidin-4(3H)-one. GTP + 4 H2O <=> Formate + 2,5-Diamino-6-(5-phospho-D-ribosylamino)pyrimidin-4(3H)-one + 2 Orthophosphate (R00425, EC 3.5.4.25). Catalysed by GTP cyclohydrolase II: D172_015060; 3,4-dihydroxy 2-butanone 4-phosphate synthase / GTP cyclohydrolase II: D172_014340.
Step 2: 2,5-Diamino-6-(5-phospho-D-ribosylamino)pyrimidin-4(3H)-one <=> 5-Amino-6-(5'-phosphoribosylamino)uracil. 2,5-Diamino-6-(5-phospho-D-ribosylamino)pyrimidin-4(3H)-one + H2O <=> 5-Amino-6-(5'-phosphoribosylamino)uracil + Ammonia (R03459, EC 3.5.4.26). Catalysed by diaminohydroxyphosphoribosylaminopyrimidine deaminase / 5-amino-6-(5-phosphoribosylamino)uracil reductase: ribD (D172_014350).
Step 3: 5-Amino-6-(5'-phosphoribosylamino)uracil <=> 5-Amino-6-(5'-phospho-D-ribitylamino)uracil. 5-Amino-6-(5'-phospho-D-ribitylamino)uracil + NADP+ <=> 5-Amino-6-(5'-phosphoribosylamino)uracil + NADPH + H+ (R03458, EC 1.1.1.193). Catalysed by diaminohydroxyphosphoribosylaminopyrimidine deaminase / 5-amino-6-(5-phosphoribosylamino)uracil reductase: ribD.
Step 4: 5-Amino-6-(5'-phospho-D-ribitylamino)uracil <=> 5-Amino-6-(1-D-ribitylamino)uracil. 5-Amino-6-(5'-phospho-D-ribitylamino)uracil + H2O <=> 5-Amino-6-(1-D-ribitylamino)uracil + Orthophosphate (R07280, EC 3.1.3.104). Catalysed by FMN hydrolase / 5-amino-6-(5-phospho-D-ribitylamino)uracil phosphatase: D172_000735.
Step 5: New starting compound: D-Ribulose 5-phosphate <=> L-3,4-Dihydroxybutan-2-one 4-phosphate. D-Ribulose 5-phosphate <=> L-3,4-Dihydroxybutan-2-one 4-phosphate + Formate (R07281, EC 4.1.99.12). Catalysed by 3,4-dihydroxy 2-butanone 4-phosphate synthase: D172_010850; 3,4-dihydroxy 2-butanone 4-phosphate synthase / GTP cyclohydrolase II: D172_014340.
Step 6: 5-Amino-6-(1-D-ribitylamino)uracil + L-3,4-Dihydroxybutan-2-one 4-phosphate <=> 6,7-Dimethyl-8-(D-ribityl)lumazine. 5-Amino-6-(1-D-ribitylamino)uracil + L-3,4-Dihydroxybutan-2-one 4-phosphate <=> 6,7-Dimethyl-8-(D-ribityl)lumazine + 2 H2O + Orthophosphate (R04457, EC 2.5.1.78). Catalysed by 6,7-dimethyl-8-ribityllumazine synthase: ribH (D172_014335).
Step 7: 6,7-Dimethyl-8-(D-ribityl)lumazine <=> Riboflavin. 2 6,7-Dimethyl-8-(D-ribityl)lumazine <=> Riboflavin + 5-Amino-6-(1-D-ribitylamino)uracil (R00066, EC 2.5.1.9). Catalysed by riboflavin synthase: D172_007815, D172_014345.
Step 8: Riboflavin <=> FMN. ATP + Riboflavin <=> ADP + FMN (R00549, EC 2.7.1.26). Catalysed by riboflavin kinase / FMN adenylyltransferase: D172_005455.
Step 9: FMN <=> FAD. ATP + FMN <=> Diphosphate + FAD (R00161, EC 2.7.7.2). Catalysed by riboflavin kinase / FMN adenylyltransferase: D172_005455.

Ubiquinone biosynthesis, prokaryotes, chorismate (+ polyprenyl-PP) => ubiquinol (module M00117, complete in this genome)
Step 1: Chorismate <=> 4-Hydroxybenzoate. 4-Hydroxybenzoate + Pyruvate <=> Chorismate (R01302, EC 4.1.3.40). Catalysed by chorismate lyase: D172_014075.
Step 2: 4-Hydroxybenzoate + all-trans-Polyprenyl diphosphate <=> 4-Hydroxy-3-polyprenylbenzoate. all-trans-Polyprenyl diphosphate + 4-Hydroxybenzoate <=> 4-Hydroxy-3-polyprenylbenzoate + Diphosphate (R05000, EC 2.5.1.39). Catalysed by 4-hydroxybenzoate polyprenyltransferase: ubiA (D172_014070).
Step 3: 4-Hydroxy-3-polyprenylbenzoate <=> 2-Polyprenylphenol. 2-Polyprenylphenol + CO2 <=> 4-Hydroxy-3-polyprenylbenzoate (R04985, EC 4.1.1.98). Catalysed by 4-hydroxy-3-polyprenylbenzoate decarboxylase: D172_000815; flavin prenyltransferase: D172_014010.
Step 4: 2-Polyprenylphenol <=> 2-Polyprenyl-6-hydroxyphenol. 2-Polyprenylphenol + NADPH + H+ + Oxygen <=> 2-Polyprenyl-6-hydroxyphenol + NADP+ + H2O (R08768, EC 1.14.13.240). Catalysed by 2-polyprenylphenol 6-hydroxylase: D172_003745.
Step 5: 2-Polyprenyl-6-hydroxyphenol <=> 2-Polyprenyl-6-methoxyphenol. 2-Polyprenyl-6-hydroxyphenol + S-Adenosyl-L-methionine <=> 2-Polyprenyl-6-methoxyphenol + S-Adenosyl-L-homocysteine (R08769, EC 2.1.1.222). Catalysed by 2-polyprenyl-6-hydroxyphenyl methylase / 3-demethylubiquinone-9 3-methyltransferase: D172_009200.
Step 6: 2-Polyprenyl-6-methoxyphenol <=> 2-Methoxy-6-all-trans-polyprenyl-1,4-benzoquinol. 2-Polyprenyl-6-methoxyphenol + Oxygen <=> 2-Methoxy-6-all-trans-polyprenyl-1,4-benzoquinol + H2O (R12658, EC 1.14.13.-). Catalysed by 2-octaprenyl-6-methoxyphenol hydroxylase: D172_003740.
Step 7: 2-Methoxy-6-all-trans-polyprenyl-1,4-benzoquinol <=> 5-Methoxy-2-methyl-3-(all-trans-polyprenyl)benzene-1,4-diol. S-Adenosyl-L-methionine + 2-Methoxy-6-all-trans-polyprenyl-1,4-benzoquinol <=> S-Adenosyl-L-homocysteine + 5-Methoxy-2-methyl-3-(all-trans-polyprenyl)benzene-1,4-diol (R09737, EC 2.1.1.201). Catalysed by demethylmenaquinone methyltransferase / 2-methoxy-6-polyprenyl-1,4-benzoquinol methylase: ubiE (D172_016920).
Step 8: 5-Methoxy-2-methyl-3-(all-trans-polyprenyl)benzene-1,4-diol <=> 3-Demethylubiquinol. 5-Methoxy-2-methyl-3-(all-trans-polyprenyl)benzene-1,4-diol + Reduced acceptor + Oxygen <=> 3-Demethylubiquinol + Acceptor + H2O (R12067, EC 1.14.99.60). Catalysed by 3-demethoxyubiquinol 3-hydroxylase: D172_012030.
Step 9: 3-Demethylubiquinol <=> Ubiquinol. S-Adenosyl-L-methionine + 3-Demethylubiquinol <=> S-Adenosyl-L-homocysteine + Ubiquinol (R12657, EC 2.1.1.64). Catalysed by 2-polyprenyl-6-hydroxyphenyl methylase / 3-demethylubiquinone-9 3-methyltransferase: D172_009200.

C5 isoprenoid biosynthesis, non-mevalonate pathway (module M00096, complete in this genome)
Step 1: D-Glyceraldehyde 3-phosphate + Pyruvate <=> 1-Deoxy-D-xylulose 5-phosphate. Pyruvate + D-Glyceraldehyde 3-phosphate <=> 1-Deoxy-D-xylulose 5-phosphate + CO2 (R05636, EC 2.2.1.7). Catalysed by 1-deoxy-D-xylulose-5-phosphate synthase: D172_014310.
Step 2: 1-Deoxy-D-xylulose 5-phosphate <=> 2-C-Methyl-D-erythritol 4-phosphate. 2-C-Methyl-D-erythritol 4-phosphate + NADP+ <=> 1-Deoxy-D-xylulose 5-phosphate + NADPH + H+ (R05688, EC 1.1.1.267). Catalysed by 1-deoxy-D-xylulose-5-phosphate reductoisomerase: D172_012645.
Step 3: 2-C-Methyl-D-erythritol 4-phosphate <=> 4-(Cytidine 5'-diphospho)-2-C-methyl-D-erythritol. 2-C-Methyl-D-erythritol 4-phosphate + CTP <=> 4-(Cytidine 5'-diphospho)-2-C-methyl-D-erythritol + Diphosphate (R05633, EC 2.7.7.60). Catalysed by 2-C-methyl-D-erythritol 4-phosphate cytidylyltransferase: D172_004610.
Step 4: 4-(Cytidine 5'-diphospho)-2-C-methyl-D-erythritol <=> 2-Phospho-4-(cytidine 5'-diphospho)-2-C-methyl-D-erythritol. 4-(Cytidine 5'-diphospho)-2-C-methyl-D-erythritol + ATP <=> 2-Phospho-4-(cytidine 5'-diphospho)-2-C-methyl-D-erythritol + ADP (R05634, EC 2.7.1.148). Catalysed by 4-diphosphocytidyl-2-C-methyl-D-erythritol kinase: D172_011945.
Step 5: 2-Phospho-4-(cytidine 5'-diphospho)-2-C-methyl-D-erythritol <=> 2-C-Methyl-D-erythritol 2,4-cyclodiphosphate. 2-Phospho-4-(cytidine 5'-diphospho)-2-C-methyl-D-erythritol <=> 2-C-Methyl-D-erythritol 2,4-cyclodiphosphate + CMP (R05637, EC 4.6.1.12). Catalysed by 2-C-methyl-D-erythritol 2,4-cyclodiphosphate synthase: ispF (D172_004615).
Step 6: 2-C-Methyl-D-erythritol 2,4-cyclodiphosphate <=> 1-Hydroxy-2-methyl-2-butenyl 4-diphosphate. 2-C-Methyl-D-erythritol 2,4-cyclodiphosphate + 2 Reduced ferredoxin <=> 1-Hydroxy-2-methyl-2-butenyl 4-diphosphate + H2O + 2 Oxidized ferredoxin (R08689, EC 1.17.7.1). Catalysed by (E)-4-hydroxy-3-methylbut-2-enyl-diphosphate synthase: D172_021025. Alternatively: 1-Hydroxy-2-methyl-2-butenyl 4-diphosphate + H2O + Oxidized flavodoxin <=> 2-C-Methyl-D-erythritol 2,4-cyclodiphosphate + Reduced flavodoxin (R10859, EC 1.17.7.3). Catalysed by (E)-4-hydroxy-3-methylbut-2-enyl-diphosphate synthase: D172_021025.
Step 7: 1-Hydroxy-2-methyl-2-butenyl 4-diphosphate <=> Isopentenyl diphosphate. 1-Hydroxy-2-methyl-2-butenyl 4-diphosphate + 2 Reduced ferredoxin + 2 H+ <=> Isopentenyl diphosphate + 2 Oxidized ferredoxin + H2O (R05884, EC 1.17.7.4). Catalysed by 4-hydroxy-3-methylbut-2-en-1-yl diphosphate reductase: ispH (D172_005475).
Step 8: Isopentenyl diphosphate <=> Dimethylallyl diphosphate (R01123, EC 5.3.3.2). Catalysed by isopentenyl-diphosphate Delta-isomerase: D172_012270.

Siroheme biosynthesis, glutamyl-tRNA => siroheme (module M00846, complete in this genome)
Step 1: L-Glutamyl-tRNA(Glu) <=> (S)-4-Amino-5-oxopentanoate. L-Glutamyl-tRNA(Glu) + NADPH + H+ <=> (S)-4-Amino-5-oxopentanoate + tRNA(Glu) + NADP+ (R04109, EC 1.2.1.70). Catalysed by glutamyl-tRNA reductase: hemA (D172_011935).
Step 2: (S)-4-Amino-5-oxopentanoate <=> 5-Aminolevulinate. 5-Aminolevulinate <=> (S)-4-Amino-5-oxopentanoate (R02272, EC 5.4.3.8). Catalysed by glutamate-1-semialdehyde 2,1-aminomutase: D172_004830.
Step 3: 5-Aminolevulinate <=> Porphobilinogen. 2 5-Aminolevulinate <=> Porphobilinogen + 2 H2O (R00036, EC 4.2.1.24). Catalysed by porphobilinogen synthase: D172_016965.
Step 4: Porphobilinogen <=> Hydroxymethylbilane. 4 Porphobilinogen + H2O <=> Hydroxymethylbilane + 4 Ammonia (R00084, EC 2.5.1.61). Catalysed by hydroxymethylbilane synthase: D172_000780.
Step 5: Hydroxymethylbilane <=> Uroporphyrinogen III. Hydroxymethylbilane <=> Uroporphyrinogen III + H2O (R03165, EC 4.2.1.75). Catalysed by uroporphyrinogen III methyltransferase / synthase: D172_000785.
Step 6: Uroporphyrinogen III <=> Precorrin 2. 2 S-Adenosyl-L-methionine + Uroporphyrinogen III <=> 2 S-Adenosyl-L-homocysteine + Precorrin 2 (R03194, EC 2.1.1.107). Catalysed by uroporphyrin-III C-methyltransferase / precorrin-2 dehydrogenase / sirohydrochlorin ferrochelatase: cysG (D172_001560); uroporphyrin-III C-methyltransferase: D172_007245; uroporphyrinogen III methyltransferase / synthase: D172_000785.
Step 7: Precorrin 2 <=> Sirohydrochlorin. Precorrin 2 + NAD+ <=> Sirohydrochlorin + NADH + H+ (R03947, EC 1.3.1.76). Catalysed by uroporphyrin-III C-methyltransferase / precorrin-2 dehydrogenase / sirohydrochlorin ferrochelatase: cysG.
Step 8: Sirohydrochlorin <=> Siroheme. Siroheme + 2 H+ <=> Fe2+ + Sirohydrochlorin (R02864, EC 4.99.1.4). Catalysed by uroporphyrin-III C-methyltransferase / precorrin-2 dehydrogenase / sirohydrochlorin ferrochelatase: cysG.

Shikimate pathway, phosphoenolpyruvate + erythrose-4P => chorismate (module M00022, complete in this genome)
Step 1: Phosphoenolpyruvate + D-Erythrose 4-phosphate <=> 2-Dehydro-3-deoxy-D-arabino-heptonate 7-phosphate. Phosphoenolpyruvate + D-Erythrose 4-phosphate + H2O <=> 2-Dehydro-3-deoxy-D-arabino-heptonate 7-phosphate + Orthophosphate (R01826, EC 2.5.1.54). Catalysed by 3-deoxy-7-phosphoheptulonate synthase: D172_020190.
Step 2: 2-Dehydro-3-deoxy-D-arabino-heptonate 7-phosphate <=> 3-Dehydroquinate. 2-Dehydro-3-deoxy-D-arabino-heptonate 7-phosphate <=> 3-Dehydroquinate + Orthophosphate (R03083, EC 4.2.3.4). Catalysed by 3-dehydroquinate synthase: D172_015835.
Step 3: 3-Dehydroquinate <=> 3-Dehydroshikimate. 3-Dehydroquinate <=> 3-Dehydroshikimate + H2O (R03084, EC 4.2.1.10). Catalysed by 3-dehydroquinate dehydratase II: D172_001695.
Step 4: 3-Dehydroshikimate <=> Shikimate. Shikimate + NADP+ <=> 3-Dehydroshikimate + NADPH + H+ (R02413, EC 1.1.1.25). Catalysed by shikimate dehydrogenase: D172_000025.
Step 5: Shikimate <=> Shikimate 3-phosphate. ATP + Shikimate <=> ADP + Shikimate 3-phosphate (R02412, EC 2.7.1.71). Catalysed by shikimate kinase: aroK (D172_015840).
Step 6: Shikimate 3-phosphate <=> 5-O-(1-Carboxyvinyl)-3-phosphoshikimate. Phosphoenolpyruvate + Shikimate 3-phosphate <=> Orthophosphate + 5-O-(1-Carboxyvinyl)-3-phosphoshikimate (R03460, EC 2.5.1.19). Catalysed by 3-phosphoshikimate 1-carboxyvinyltransferase: D172_009185.
Step 7: 5-O-(1-Carboxyvinyl)-3-phosphoshikimate <=> Chorismate. 5-O-(1-Carboxyvinyl)-3-phosphoshikimate <=> Chorismate + Orthophosphate (R01714, EC 4.2.3.5). Catalysed by chorismate synthase: D172_005845.

Glyoxylate cycle (module M00012, complete in this genome)
Step 1: Acetyl-CoA + Oxaloacetate <=> Citrate. Citrate + CoA <=> Acetyl-CoA + H2O + Oxaloacetate (R00351, EC 2.3.3.1, 2.3.3.5). Catalysed by citrate synthase: gltA (D172_008325); 2-methylcitrate synthase: D172_007105.
Step 2: Citrate <=> cis-Aconitate. Citrate <=> cis-Aconitate + H2O (R01325, EC 4.2.1.3). Catalysed by aconitate hydratase: acnA (D172_001120); aconitate hydratase 2 / 2-methylisocitrate dehydratase: D172_001270.
Step 3: cis-Aconitate <=> Isocitrate. Isocitrate <=> cis-Aconitate + H2O (R01900, EC 4.2.1.3). Catalysed by aconitate hydratase: acnA; aconitate hydratase 2 / 2-methylisocitrate dehydratase: D172_001270.
Step 4: Isocitrate <=> Glyoxylate. Isocitrate <=> Succinate + Glyoxylate (R00479, EC 4.1.3.1). Catalysed by isocitrate/methylisocitrate lyase: D172_020535.
Step 5: Acetyl-CoA + Glyoxylate <=> (S)-Malate. (S)-Malate + CoA <=> Acetyl-CoA + H2O + Glyoxylate (R00472, EC 2.3.3.9). Catalysed by malate synthase: D172_020530.
Step 6: (S)-Malate <=> Oxaloacetate. (S)-Malate + NAD+ <=> Oxaloacetate + NADH + H+ (R00342, EC 1.1.1.37). Catalysed by malate dehydrogenase: D172_002400.

Threonine biosynthesis, aspartate => homoserine => threonine (module M00018, complete in this genome)
Step 1: L-Aspartate <=> 4-Phospho-L-aspartate. ATP + L-Aspartate <=> ADP + 4-Phospho-L-aspartate (R00480, EC 2.7.2.4). Catalysed by aspartate kinase: D172_010745, D172_015040; bifunctional aspartokinase / homoserine dehydrogenase 1: thrA (D172_014375); bifunctional aspartokinase / homoserine dehydrogenase 2: D172_015875.
Step 2: 4-Phospho-L-aspartate <=> L-Aspartate 4-semialdehyde. L-Aspartate 4-semialdehyde + Orthophosphate + NADP+ <=> 4-Phospho-L-aspartate + NADPH + H+ (R02291, EC 1.2.1.11). Catalysed by aspartate-semialdehyde dehydrogenase: D172_012905, D172_019985.
Step 3: L-Aspartate 4-semialdehyde <=> L-Homoserine. L-Homoserine + NAD+ <=> L-Aspartate 4-semialdehyde + NADH + H+ (R01773, EC 1.1.1.3). Catalysed by bifunctional aspartokinase / homoserine dehydrogenase 1: thrA; bifunctional aspartokinase / homoserine dehydrogenase 2: D172_015875. Alternatively: L-Homoserine + NADP+ <=> L-Aspartate 4-semialdehyde + NADPH + H+ (R01775, EC 1.1.1.3). Catalysed by bifunctional aspartokinase / homoserine dehydrogenase 1: thrA; bifunctional aspartokinase / homoserine dehydrogenase 2: D172_015875.
Step 4: L-Homoserine <=> O-Phospho-L-homoserine. ATP + L-Homoserine <=> ADP + O-Phospho-L-homoserine (R01771, EC 2.7.1.39). Catalysed by homoserine kinase: D172_014370.
Step 5: O-Phospho-L-homoserine <=> L-Threonine. O-Phospho-L-homoserine + H2O <=> L-Threonine + Orthophosphate (R01466, EC 4.2.3.1). Catalysed by threonine synthase: D172_014365.

Leucine biosynthesis, 2-oxoisovalerate => 2-oxoisocaproate (module M00432, complete in this genome)
Step 1: 3-Methyl-2-oxobutanoic acid + Acetyl-CoA <=> alpha-Isopropylmalate. alpha-Isopropylmalate + CoA <=> Acetyl-CoA + 3-Methyl-2-oxobutanoic acid + H2O (R01213, EC 2.3.3.13). Catalysed by 2-isopropylmalate synthase: D172_016705.
Step 2: alpha-Isopropylmalate <=> (2R,3S)-3-Isopropylmalate. alpha-Isopropylmalate <=> 2-Isopropylmaleate + H2O (R03968, EC 4.2.1.33). Catalysed by 3-isopropylmalate/(R)-2-methylmalate dehydratase large subunit: D172_016695; 3-isopropylmalate/(R)-2-methylmalate dehydratase small subunit: D172_016690. Then: (2R,3S)-3-Isopropylmalate <=> 2-Isopropylmaleate + H2O (R04001, EC 4.2.1.33). Catalysed by 3-isopropylmalate/(R)-2-methylmalate dehydratase large subunit: D172_016695; 3-isopropylmalate/(R)-2-methylmalate dehydratase small subunit: D172_016690.
Step 3: (2R,3S)-3-Isopropylmalate => 4-Methyl-2-oxopentanoate. (2R,3S)-3-Isopropylmalate + NAD+ <=> (2S)-2-Isopropyl-3-oxosuccinate + NADH + H+ (R04426, EC 1.1.1.85). Catalysed by 3-isopropylmalate dehydrogenase: D172_016700. Then: 4-Methyl-2-oxopentanoate + CO2 <=> (2S)-2-Isopropyl-3-oxosuccinate (R01652). Non-enzymatic.

Cysteine biosynthesis, serine => cysteine (module M00021, complete in this genome)
Step 1: L-Serine <=> O-Acetyl-L-serine. L-Serine + Acetyl-CoA <=> O-Acetyl-L-serine + CoA (R00586, EC 2.3.1.30). Catalysed by serine O-acetyltransferase: cysE (D172_004415).
Step 2: O-Acetyl-L-serine + Hydrogen sulfide <=> L-Cysteine. O-Acetyl-L-serine + Hydrogen sulfide <=> L-Cysteine + Acetate (R00897, EC 2.5.1.47). Catalysed by cysteine synthase: D172_006350.

C10-C20 isoprenoid biosynthesis, bacteria (module M00364, complete in this genome)
Step 1: Dimethylallyl diphosphate + Isopentenyl diphosphate <=> Geranyl diphosphate. Dimethylallyl diphosphate + Isopentenyl diphosphate <=> Diphosphate + Geranyl diphosphate (R01658, EC 2.5.1.1). Catalysed by farnesyl diphosphate synthase: D172_014305.
Step 2: Geranyl diphosphate + Isopentenyl diphosphate <=> trans,trans-Farnesyl diphosphate. Geranyl diphosphate + Isopentenyl diphosphate <=> Diphosphate + trans,trans-Farnesyl diphosphate (R02003, EC 2.5.1.10). Catalysed by farnesyl diphosphate synthase: D172_014305.
Step 3: trans,trans-Farnesyl diphosphate + Isopentenyl diphosphate <=> Geranylgeranyl diphosphate. Reaction R02061. No gene is listed for this step.

Heme biosynthesis, plants and bacteria, glutamate => heme (module M00121, partly present)
Step 1: L-Glutamate <=> L-Glutamyl-tRNA(Glu). tRNA(Glu) + L-Glutamate + ATP <=> L-Glutamyl-tRNA(Glu) + Diphosphate + AMP (R05578, EC 6.1.1.17). Catalysed by glutamyl-tRNA synthetase: D172_004310.
Step 2: L-Glutamyl-tRNA(Glu) <=> (S)-4-Amino-5-oxopentanoate. Reaction R04109 (hemA), as in step 1 of module M00846.
Step 3: (S)-4-Amino-5-oxopentanoate <=> 5-Aminolevulinate. Reaction R02272 (D172_004830), as in step 2 of module M00846.
Step 4: 5-Aminolevulinate <=> Porphobilinogen. Reaction R00036 (D172_016965), as in step 3 of module M00846.
Step 5: Porphobilinogen <=> Hydroxymethylbilane. Reaction R00084 (D172_000780), as in step 4 of module M00846.
Step 6: Hydroxymethylbilane <=> Uroporphyrinogen III. Reaction R03165 (D172_000785), as in step 5 of module M00846.
Step 7: Uroporphyrinogen III <=> Coproporphyrinogen III. Uroporphyrinogen III <=> Coproporphyrinogen III + 4 CO2 (R03197, EC 4.1.1.37). Catalysed by uroporphyrinogen decarboxylase: hemE (D172_016725).
Step 8: Coproporphyrinogen III <=> Protoporphyrinogen IX. Coproporphyrinogen III + Oxygen <=> Protoporphyrinogen IX + 2 CO2 + 2 H2O (R03220, EC 1.3.3.3). Catalysed by coproporphyrinogen III oxidase: D172_000035. Alternatively: Coproporphyrinogen III + 2 S-Adenosyl-L-methionine <=> Protoporphyrinogen IX + 2 CO2 + 2 L-Methionine + 2 5'-Deoxyadenosine (R06895, EC 1.3.98.3). Catalysed by oxygen-independent coproporphyrinogen III oxidase: D172_016015.
Step 9: Protoporphyrinogen IX => Protoporphyrin. Protoporphyrinogen IX + 3 Acceptor <=> Protoporphyrin + 3 Reduced acceptor (R12605, EC 1.3.99.-). Catalysed by protoporphyrinogen IX oxidase: D172_004840.
Step 10: Protoporphyrin <=> Heme. Reaction R00310. No gene is listed for this step.

Lysine biosynthesis, DAP aminotransferase pathway, aspartate => lysine (module M00527, partly present)
Step 1: L-Aspartate <=> 4-Phospho-L-aspartate. Reaction R00480 (D172_010745, D172_015040, thrA, D172_015875), as in step 1 of module M00018.
Step 2: 4-Phospho-L-aspartate <=> L-Aspartate 4-semialdehyde. Reaction R02291 (D172_012905, D172_019985), as in step 2 of module M00018.
Step 3: L-Aspartate 4-semialdehyde <=> (2S,4S)-4-Hydroxy-2,3,4,5-tetrahydrodipicolinate. L-Aspartate 4-semialdehyde + Pyruvate <=> (2S,4S)-4-Hydroxy-2,3,4,5-tetrahydrodipicolinate + H2O (R10147, EC 4.3.3.7). Catalysed by 4-hydroxy-tetrahydrodipicolinate synthase: D172_001235, D172_019285.
Step 4: (2S,4S)-4-Hydroxy-2,3,4,5-tetrahydrodipicolinate <=> 2,3,4,5-Tetrahydrodipicolinate. 2,3,4,5-Tetrahydrodipicolinate + NAD+ + H2O <=> (2S,4S)-4-Hydroxy-2,3,4,5-tetrahydrodipicolinate + NADH + H+ (R04198, EC 1.17.1.8). Catalysed by 4-hydroxy-tetrahydrodipicolinate reductase: D172_010875. Alternatively: 2,3,4,5-Tetrahydrodipicolinate + NADP+ + H2O <=> (2S,4S)-4-Hydroxy-2,3,4,5-tetrahydrodipicolinate + NADPH + H+ (R04199, EC 1.17.1.8). Catalysed by 4-hydroxy-tetrahydrodipicolinate reductase: D172_010875.
Step 5: 2,3,4,5-Tetrahydrodipicolinate <=> LL-2,6-Diaminoheptanedioate. Reaction R07613. No gene is listed for this step.
Step 6: LL-2,6-Diaminoheptanedioate <=> meso-2,6-Diaminoheptanedioate (R02735, EC 5.1.1.7). Catalysed by diaminopimelate epimerase: dapF (D172_000750).
Step 7: meso-2,6-Diaminoheptanedioate <=> L-Lysine. meso-2,6-Diaminoheptanedioate <=> L-Lysine + CO2 (R00451, EC 4.1.1.20). Catalysed by diaminopimelate decarboxylase: D172_000755, D172_001225.
